communityA_657315_3_modelXA_742726_3_model (LuisSoares/MMinte): Reactions with no subsystem (part 2 of 13)
Organism: Roseburia intestinalis M50/1
2166 reactions and 1549 genes.

- ATP + Formate + Tetrahydrofolate ⇌ ADP + Phosphate + 10 Formyltetrahydrofolate in the cytosol_0. Formate tetrahydrofolate ligase ADP forming, encoded by fig|657315.3.peg.3387.
- H2O + 5 10 Methenyltetrahydrofolate ⇌ H + 10 Formyltetrahydrofolate in the cytosol_0. 5 10 Methenyltetrahydrofolate 5 hydrolase decyclizing, encoded by (fig|657315.3.peg.3387) or ((fig|657315.3.peg.864) and ((fig|657315.3.peg.864) or RefSeq.657315.3.FP929049.CDS.3655080.3655943.rev)).
- 10 Formyltetrahydrofolate + AICAR ⇌ Tetrahydrofolate + FAICAR in the cytosol_0. 10 Formyltetrahydrofolate 5 phosphoribosyl 5 amino 4 imidazolecarboxamide formyltransferase, encoded by (fig|657315.3.peg.2134) and (fig|657315.3.peg.2134).
- H2O + Glycine + 5 10 Methylenetetrahydrofolate ⇌ L Serine + Tetrahydrofolate in the cytosol_0. 5 10 Methylenetetrahydrofolate glycine hydroxymethyltransferase, encoded by RefSeq.657315.3.FP929049.CDS.71243.72484.fwd or (fig|657315.3.peg.1750).
- Acetyl CoA + L Serine → CoA + O Acetyl L serine in the cytosol_0. acetyl CoA L serine O acetyltransferase, encoded by fig|657315.3.peg.2113.
- H2S2O3 + O Acetyl L serine + trdrd → Acetate + H + Sulfite + L Cysteine + trdox in the cytosol_0. O3 acetyl L serine thiosulfate 2 amino 2 carboxyethyltransferase reducing L cysteine forming, encoded by fig|657315.3.peg.308.
- Sulfite + Mercaptopyruvate ⇌ Pyruvate + H2S2O3 in the cytosol_0. 3 Mercaptopyruvate cyanide sulfurtransferase, encoded by (fig|657315.3.peg.1235) or RefSeq.657315.3.FP929049.CDS.4017918.4018913.fwd.
- Pyruvate + Malonyl CoA ⇌ Acetyl CoA + Oxaloacetate in the cytosol_0. Malonyl CoA pyruvate carboxytransferase, encoded by (fig|657315.3.peg.3931) or RefSeq.657315.3.FP929049.CDS.2824261.2825181.fwd.
- Acetyl CoA + Hexanoyl CoA ⇌ CoA + 3 Oxooctanoyl CoA in the cytosol_0. Hexanoyl CoA acetyl CoA C acyltransferase, encoded by fig|657315.3.peg.210.
- NAD + S Hydroxyoctanoyl CoA ⇌ NADH + H + 3 Oxooctanoyl CoA in the cytosol_0. S hydroxyoctanoyl CoA NAD oxidoreductase, encoded by (unknown gene and RefSeq_._657315_._3_._FP929049_._CDS_._3079800_._3080672_._fwd) or RefSeq_._657315_._3_._FP929049_._CDS_._3079800_._3080672_._fwd.
- H2O + Acetyl CoA + 3 Methyl 2 oxobutanoate → CoA + H + 2 Isopropylmalate in the cytosol_0. acetyl CoA 3 methyl 2 oxobutanoate C acetyltransferase thioester hydrolysing carboxymethyl forming, encoded by (fig|657315.3.peg.301) or (fig|657315.3.peg.1955).
- 2 Isopropylmalate ⇌ H2O + 2 Isopropylmaleate in the cytosol_0. 2 Isopropylmalate hydro lyase, encoded by (fig|657315.3.peg.3562) or (fig|657315.3.peg.3563) or ((fig|657315.3.peg.3563) and (fig|657315.3.peg.3562)).
- 3 Isopropylmalate ⇌ H2O + 2 Isopropylmaleate in the cytosol_0. 3 Isopropylmalate hydro lyase, encoded by (fig|657315.3.peg.3562) or (fig|657315.3.peg.3563) or ((fig|657315.3.peg.3563) and (fig|657315.3.peg.3562)).
- 2 Acetyl CoA ⇌ CoA + Acetoacetyl CoA in the cytosol_0. Acetyl CoA acetyl CoA C acetyltransferase, encoded by (fig|657315.3.peg.210) or (fig|657315.3.peg.210).
- NADP + S 3 Hydroxybutyryl CoA ⇌ NADPH + H + Acetoacetyl CoA in the cytosol_0. S 3 Hydroxybutanoyl CoA NADP oxidoreductase, encoded by (fig|657315.3.peg.211) or (fig|657315.3.peg.211).
- NAD + S 3 Hydroxybutyryl CoA ⇌ NADH + H + Acetoacetyl CoA in the cytosol_0. S 3 Hydroxybutanoyl CoA NAD oxidoreductase, encoded by (unknown gene and RefSeq_._657315_._3_._FP929049_._CDS_._3079800_._3080672_._fwd) or RefSeq_._657315_._3_._FP929049_._CDS_._3079800_._3080672_._fwd.
- NADP + 3 Hydroxybutanoyl CoA ⇌ NADPH + 2 H + Acetoacetyl CoA in the cytosol_0. S 3 Hydroxybutanoyl CoA NADP oxidoreductase, encoded by fig|657315.3.peg.211.
- CO2 + Acetyl CoA + H + Reducedferredoxin ⇌ CoA + Pyruvate + Oxidizedferredoxin in the cytosol_0. pyruvate ferredoxin oxidoreductase, encoded by (fig|657315.3.peg.1241) or ((fig|657315.3.peg.1240) or (fig|657315.3.peg.1239)) or ((fig|657315.3.peg.1240) or (fig|657315.3.peg.1239)) or (fig|657315.3.peg.1241) or (fig|657315.3.peg.3027).
- Pyruvate + D methylmalonyl CoA ⇌ Oxaloacetate + Propionyl CoA in the cytosol_0. S 2 Methyl 3 oxopropanoyl CoA pyruvate carboxyltransferase, encoded by (fig|657315.3.peg.3931) or RefSeq.657315.3.FP929049.CDS.2824261.2825181.fwd.
- ATP + Oxaloacetate → ADP + CO2 + Phosphoenolpyruvate in the cytosol_0. ATP oxaloacetate carboxy lyase transphosphorylatingphosphoenolpyruvate forming, encoded by fig|657315.3.peg.3350.
- ATP + Phosphate + Pyruvate ⇌ PPi + AMP + Phosphoenolpyruvate + 2 H in the cytosol_0. ATP pyruvate phosphate phosphotransferase, encoded by (fig|657315.3.peg.3066) or RefSeq.657315.3.FP929049.CDS.1962421.1965057.fwd.
- 2 Phospho D glycerate ⇌ H2O + Phosphoenolpyruvate in the cytosol_0. 2 phospho D glycerate hydro lyase phosphoenolpyruvate forming, encoded by (fig|657315.3.peg.1095) or RefSeq.657315.3.FP929049.CDS.3871777.3873126.fwd or (fig|657315.3.peg.2614) or RefSeq.657315.3.FP929049.CDS.1529825.1531120.fwd.
- UDP N acetylglucosamine + Phosphoenolpyruvate ⇌ Phosphate + UDP N acetylglucosamine enolpyruvate in the cytosol_0. Phosphoenolpyruvate UDP N acetyl D glucosamine 1 carboxyvinyl transferase, encoded by (fig|657315.3.peg.2643) or RefSeq.657315.3.FP929049.CDS.1565115.1566407.fwd.
- NAD + UDP MurNAc ⇌ NADH + H + UDP N acetylglucosamine enolpyruvate in the cytosol_0. UDP N acetylmuramate NADP oxidoreductase, encoded by RefSeq_._657315_._3_._FP929049_._CDS_._3023522_._3024430_._fwd.
- NADP + UDP MurNAc ⇌ NADPH + H + UDP N acetylglucosamine enolpyruvate in the cytosol_0. UDP N acetylmuramate NADP oxidoreductase, encoded by (fig|657315.3.peg.152) or RefSeq.657315.3.FP929049.CDS.3023522.3024430.fwd.
- Phosphoenolpyruvate + 3 phosphoshikimate ⇌ Phosphate + 5 O 1 Carboxyvinyl 3 phosphoshikimate in the cytosol_0. Phosphoenolpyruvate 3 phosphoshikimate 5 O 1 carboxyvinyl transferase, encoded by fig|657315.3.peg.2384.
- 5 O 1 Carboxyvinyl 3 phosphoshikimate → Phosphate + Chorismate in the cytosol_0. 5 O 1 Carboxyvinyl 3 phosphoshikimate phosphate lyase chorismate forming, encoded by (fig|657315.3.peg.2382) or RefSeq.657315.3.FP929049.CDS.1291315.1292163.rev or (fig|657315.3.peg.2381) or RefSeq.657315.3.FP929049.CDS.1291061.1291309.rev.
- L Glutamine + Chorismate → Pyruvate + L Glutamate + H + Anthranilate in the cytosol_0. Chorismate pyruvate lyase amino accepting, encoded by (fig|657315.3.peg.3813) and ((fig|657315.3.peg.3815) or (fig|657315.3.peg.3814)).
- H2O + NAD + beta Alanopine ⇌ NADH + Pyruvate + H + beta Alanine in the cytosol_0. N D 1 carboxyethyl beta alanine NAD oxidoreductase beta alanine forming, encoded by (fig|657315.3.peg.759) or RefSeq.657315.3.FP929049.CDS.3543676.3544170.fwd.
- L Alanine + Glyoxalate ⇌ Pyruvate + Glycine in the cytosol_0. L Alanine glyoxylate aminotransferase, encoded by unknown gene and (fig|657315.3.peg.1082).
- Pyruvate + L Aspartate4 semialdehyde → 2 H2O + H + Dihydrodipicolinate in the cytosol_0. L Aspartate 4 semialdehyde hydro lyase adding pyruvate and cyclizing, encoded by RefSeq_._657315_._3_._FP929049_._CDS_._1337557_._1338447_._fwd.
- NAD + tetrahydrodipicolinate ⇌ NADH + H + Dihydrodipicolinate in the cytosol_0. 2 3 4 5 Tetrahydrodipicolinate NAD oxidoreductase, encoded by RefSeq_._657315_._3_._FP929049_._CDS_._1338492_._1339319_._fwd.
- NADP + tetrahydrodipicolinate ⇌ NADPH + H + Dihydrodipicolinate in the cytosol_0. 2 3 4 5 Tetrahydrodipicolinate NADP oxidoreductase, encoded by RefSeq_._657315_._3_._FP929049_._CDS_._1338492_._1339319_._fwd.
- NAD + L Lactate ⇌ NADH + Pyruvate + H in the cytosol_0. S Lactate NAD oxidoreductase, encoded by ((fig|657315.3.peg.3651) or RefSeq.657315.3.FP929049.CDS.172135.173088.fwd or (fig|657315.3.peg.8) or RefSeq.657315.3.FP929049.CDS.2542360.2543325.rev) or ((fig|657315.3.peg.3651) or RefSeq.657315.3.FP929049.CDS.172135.173088.fwd or (fig|657315.3.peg.8) or RefSeq.657315.3.FP929049.CDS.2542360.2543325.rev).
- 2 Keto 3 deoxy 6 phosphogluconate ⇌ Pyruvate + Glyceraldehyde3 phosphate in the cytosol_0. 2 dehydro 3 deoxy D gluconate 6 phosphate D glyceraldehyde 3 phosphate lyase, encoded by (fig|657315.3.peg.777) and (fig|657315.3.peg.777).
- Pyruvate + L Serine ⇌ L Alanine + Hydroxypyruvate in the cytosol_0. L Serine pyruvate aminotransferase, encoded by unknown gene and (fig|657315.3.peg.1082).
- H2O + L alanylglycine ⇌ Glycine + L Alanine in the cytosol_0. RXN0 6977c, encoded by (fig|657315.3.peg.2500) or (fig|657315.3.peg.2754).
- H2O + gly asp L ⇌ Glycine + L Aspartate in the cytosol_0. RXN0 6987c, encoded by (fig|657315.3.peg.2500) or (fig|657315.3.peg.2754).
- H2O + Gly Phe ⇌ Glycine + L Phenylalanine in the cytosol_0. Gly Phe aminopeptidase, encoded by (fig|657315.3.peg.2500) or (fig|657315.3.peg.2754).
- H2O + Gly Tyr ⇌ Glycine + L Tyrosine in the cytosol_0. Gly Try aminopeptidase, encoded by (fig|657315.3.peg.2500) or (fig|657315.3.peg.2754).
- H2O + Glycocholate ⇌ Glycine + Cholate in the cytosol_0. Glycocholate amidohydrolase, encoded by RefSeq.657315.3.FP929049.CDS.2842362.2843117.rev or RefSeq.657315.3.FP929049.CDS.460286.464659.fwd or (fig|657315.3.peg.146) or RefSeq.657315.3.FP929049.CDS.3469982.3470746.rev or (fig|657315.3.peg.643) or (fig|657315.3.peg.1862) or RefSeq.657315.3.FP929049.CDS.765352.766413.fwd or RefSeq.657315.3.FP929049.CDS.3013271.3014365.fwd or (fig|657315.3.peg.880).
- H2O + Gly Gln ⇌ Glycine + L Glutamine in the cytosol_0. RXN0 6983c, encoded by (fig|657315.3.peg.2500) or (fig|657315.3.peg.2754).
- H2O + Gly Cys ⇌ Glycine + L Cysteine in the cytosol_0. Gly Cys aminopeptidase, encoded by (fig|657315.3.peg.2500) or (fig|657315.3.peg.2754).
- H2O + gly glu L ⇌ L Glutamate + Glycine in the cytosol_0. methionyl aminopeptidase, encoded by (fig|657315.3.peg.2500) or (fig|657315.3.peg.2754).
- 2 Oxoglutarate + L histidinol phosphate ⇌ L Glutamate + imidazole acetol phosphate in the cytosol_0. 5 Amino 2 oxopentanoate 2 oxoglutarate aminotransferase, encoded by ((fig|657315.3.peg.1038) or RefSeq.657315.3.FP929049.CDS.3816695.3817750.fwd) and unknown gene.
- ATP + L Glutamate + tRNA Glu → PPi + AMP + H + L Glutamyl tRNA Glu in the cytosol_0. L glutamate tRNAGlu ligase AMP forming, encoded by fig|657315.3.peg.3206.
- 2 Oxoglutarate + N Acetylornithine ⇌ L Glutamate + 2 Acetamido 5 oxopentanoate in the cytosol_0. N2 Acetyl L ornithine 2 oxoglutarate aminotransferase, encoded by fig|657315.3.peg.2894.
- 2 Oxoglutarate + L Isoleucine ⇌ L Glutamate + 3MOP in the cytosol_0. L Isoleucine 2 oxoglutarate aminotransferase, encoded by fig|657315.3.peg.1721.
- 4 H2O + 4 ATP + 4 L Glutamine + Adenosyl cobyrinate diamide ⇌ 4 ADP + 4 Phosphate + 4 L Glutamate + 4 H + Adenosylcobyric acid in the cytosol_0. R05225, encoded by fig|657315.3.peg.3598.
- L Glutamate + 5 Formyltetrahydrofolate ⇌ H + Tetrahydrofolate + N Formyl L glutamate in the cytosol_0. 5 Formyltetrahydrofolate L glutamate N formiminotransferase, encoded by RefSeq.657315.3.FP929049.CDS.2818271.2819206.rev or RefSeq.657315.3.FP929049.CDS.729174.730061.fwd or (fig|657315.3.peg.3925) or (fig|657315.3.peg.1826).
- NAD + Glycine + Tetrahydrofolate ⇌ NADH + CO2 + NH3 + 5 10 Methylenetetrahydrofolate in the cytosol_0. glycine synthase, encoded by fig|657315.3.peg.819.
- NADP + 5 Methyltetrahydrofolate ⇌ NADPH + H + 5 10 Methylenetetrahydrofolate in the cytosol_0. 5 methyltetrahydrofolate NADP oxidoreductase, encoded by (fig|657315.3.peg.1984) or (fig|657315.3.peg.3839).
- NADP + 5 10 Methylenetetrahydrofolate ⇌ NADPH + 5 10 Methenyltetrahydrofolate in the cytosol_0. 5 10 methylenetetrahydrofolate NADP oxidoreductase, encoded by (fig|657315.3.peg.864) and ((fig|657315.3.peg.864) or RefSeq.657315.3.FP929049.CDS.3655080.3655943.rev).
- NH3 + 5 10 Methenyltetrahydrofolate → 2 H + 5 Formiminotetrahydrofolate in the cytosol_0. 5 Formiminotetrahydrofolate ammonia lyase cyclizing, encoded by (fig|657315.3.peg.865) or RefSeq.657315.3.FP929049.CDS.3656036.3656683.rev.
- L Glutamate + 5 Formiminotetrahydrofolate ⇌ Tetrahydrofolate + N Formimino L glutamate in the cytosol_0. 5 Formiminotetrahydrofolate L glutamate N formiminotransferase, encoded by RefSeq.657315.3.FP929049.CDS.2818271.2819206.rev or RefSeq.657315.3.FP929049.CDS.729174.730061.fwd or (fig|657315.3.peg.3925) or (fig|657315.3.peg.1826).
- 2 H + Tetrahydrofolate + N Formyl GAR ⇌ H2O + 5 10 Methenyltetrahydrofolate + GAR in the cytosol_0. R04326, encoded by fig|657315.3.peg.819.
- H2O + 5 10 Methenyltetrahydrofolate ⇌ H + 5 Formyltetrahydrofolate in the cytosol_0. S Aminomethyldihydrolipoylprotein 6S tetrahydrofolate aminomethyltransferase ammonia forming, encoded by fig|657315.3.peg.819.
- ATP + 5 Formyltetrahydrofolate → ADP + Phosphate + 5 10 Methenyltetrahydrofolate in the cytosol_0. 5 Formyltetrahydrofolate cyclo ligase ADP forming, encoded by fig|657315.3.peg.3549.
- 10 Formyltetrahydrofolate + GAR ⇌ H + Tetrahydrofolate + N Formyl GAR in the cytosol_0. 10 Formyltetrahydrofolate 5 phosphoribosylglycinamide formyltransferase, encoded by (fig|657315.3.peg.819) or (fig|657315.3.peg.819).
- Homocysteine + 5 Methyltetrahydrofolate ⇌ L Methionine + Tetrahydrofolate in the cytosol_0. 5 Methyltetrahydrofolate L homocysteine S methyltransferase, encoded by (fig|657315.3.peg.2108) or RefSeq.657315.3.FP929049.CDS.2004034.2004792.fwd.
- Homocysteine + 5 Methyltetrahydropteroyltri L glutamate ⇌ L Methionine + Tetrahydropteroyltri L glutamate in the cytosol_0. 5 Methyltetrahydropteroyltri L glutamate L homocysteine S methyltransferase, encoded by fig|657315.3.peg.1983.
- H2O + ATP + L Methionine → Phosphate + PPi + S Adenosyl L methionine + H in the cytosol_0. ATP L methionine S adenosyltransferase, encoded by fig|657315.3.peg.2647.
- S Adenosyl L methionine + S + Dethiobiotin → L Methionine + H + BIOT + 5 Deoxyadenosine in the cytosol_0. Biotin synthase, encoded by (fig|657315.3.peg.1235) or RefSeq.657315.3.FP929049.CDS.4017918.4018913.fwd.
- H2O + Gly Met ⇌ Glycine + L Methionine in the cytosol_0. RXN0 6974c, encoded by (fig|657315.3.peg.2500) or (fig|657315.3.peg.2754).
- H2O + Gly Leu ⇌ Glycine + L Leucine in the cytosol_0. Gly Leu aminopeptidase, encoded by (fig|657315.3.peg.2500) or (fig|657315.3.peg.2754).
- H2O + Cys Gly ⇌ Glycine + L Cysteine in the cytosol_0. L cysteinylglycine dipeptidase, encoded by (fig|657315.3.peg.2500) or (fig|657315.3.peg.2754).
- ATP + Glycine + 5 Phosphoribosylamine → ADP + Phosphate + H + GAR in the cytosol_0. 5 Phospho D ribosylamine glycine ligase ADP forming, encoded by RefSeq.657315.3.FP929049.CDS.3604016.3605293.fwd or (fig|657315.3.peg.820).
- H2O + Glycochenodeoxycholate ⇌ Glycine + Chenodiol in the cytosol_0. Glycochenodeoxycholate amidohydrolase, encoded by RefSeq.657315.3.FP929049.CDS.2842362.2843117.rev or RefSeq.657315.3.FP929049.CDS.460286.464659.fwd or (fig|657315.3.peg.146) or RefSeq.657315.3.FP929049.CDS.3469982.3470746.rev or (fig|657315.3.peg.643) or (fig|657315.3.peg.1862) or RefSeq.657315.3.FP929049.CDS.765352.766413.fwd or RefSeq.657315.3.FP929049.CDS.3013271.3014365.fwd or (fig|657315.3.peg.880).
- L Threonine ⇌ Glycine + Acetaldehyde in the cytosol_0. L threonine acetaldehyde lyase glycine forming, encoded by fig|657315.3.peg.3806.
- H2O + Glycodeoxycholate ⇌ Glycine + Deoxycholate in the cytosol_0. Glycodeoxycholate amidohydrolase, encoded by RefSeq.657315.3.FP929049.CDS.2842362.2843117.rev or RefSeq.657315.3.FP929049.CDS.460286.464659.fwd or (fig|657315.3.peg.146) or RefSeq.657315.3.FP929049.CDS.3469982.3470746.rev or (fig|657315.3.peg.643) or (fig|657315.3.peg.1862) or RefSeq.657315.3.FP929049.CDS.765352.766413.fwd or RefSeq.657315.3.FP929049.CDS.3013271.3014365.fwd or (fig|657315.3.peg.880).
- H2O + gly asn L ⇌ Glycine + L Asparagine in the cytosol_0. methionyl aminopeptidase, encoded by (fig|657315.3.peg.2500) or (fig|657315.3.peg.2754).
- H2O + Taurodeoxycholate ⇌ Taurine + Deoxycholate in the cytosol_0. Taurodeoxycholate amidohydrolase, encoded by RefSeq.657315.3.FP929049.CDS.2842362.2843117.rev or RefSeq.657315.3.FP929049.CDS.460286.464659.fwd or (fig|657315.3.peg.146) or RefSeq.657315.3.FP929049.CDS.3469982.3470746.rev or (fig|657315.3.peg.643) or (fig|657315.3.peg.1862) or RefSeq.657315.3.FP929049.CDS.765352.766413.fwd or RefSeq.657315.3.FP929049.CDS.3013271.3014365.fwd or (fig|657315.3.peg.880).
- H2O + Taurochenodeoxycholate ⇌ Taurine + Chenodiol in the cytosol_0. chenodeoxycholoyltaurine amidohydrolase, encoded by RefSeq.657315.3.FP929049.CDS.2842362.2843117.rev or RefSeq.657315.3.FP929049.CDS.460286.464659.fwd or (fig|657315.3.peg.146) or RefSeq.657315.3.FP929049.CDS.3469982.3470746.rev or (fig|657315.3.peg.643) or (fig|657315.3.peg.1862) or RefSeq.657315.3.FP929049.CDS.765352.766413.fwd or RefSeq.657315.3.FP929049.CDS.3013271.3014365.fwd or (fig|657315.3.peg.880).
- H + L Cysteate ⇌ CO2 + Taurine in the cytosol_0. 3 Sulfo L alanine carboxy lyase taurine forming, encoded by RefSeq.657315.3.FP929049.CDS.1342876.1344330.fwd or (fig|657315.3.peg.2424) or (fig|657315.3.peg.523).
- H2O + Taurocholate ⇌ Taurine + Cholate in the cytosol_0. Taurocholate amidohydrolase, encoded by RefSeq.657315.3.FP929049.CDS.2842362.2843117.rev or RefSeq.657315.3.FP929049.CDS.460286.464659.fwd or (fig|657315.3.peg.146) or RefSeq.657315.3.FP929049.CDS.3469982.3470746.rev or (fig|657315.3.peg.643) or (fig|657315.3.peg.1862) or RefSeq.657315.3.FP929049.CDS.765352.766413.fwd or RefSeq.657315.3.FP929049.CDS.3013271.3014365.fwd or (fig|657315.3.peg.880).
- H2O + Cobalt precorrin 5 ⇌ Acetaldehyde + Cobalt precorrin 5B in the cytosol_0. cobalt precorrin 5A acylhydrolase, encoded by RefSeq_._657315_._3_._FP929049_._CDS_._2004796_._2006136_._fwd.
- NAD + Ethanol ⇌ NADH + H + Acetaldehyde in the cytosol_0. ethanol NAD oxidoreductase, encoded by (fig|657315.3.peg.1057) or (fig|657315.3.peg.1057).
- ATP + L Cysteine + 4 phosphopantothenate → PPi + AMP + 2 H + R 4 Phosphopantothenoyl L cysteine in the cytosol_0. 4 Phosphopantothenate L cysteine ligase, encoded by fig|657315.3.peg.1856.
- H2O + L Cysteine → NH3 + Pyruvate + H + H2S in the cytosol_0. L Cysteine hydrogen sulfide lyase deaminating pyruvate forming, encoded by fig|657315.3.peg.3611.
- H2O + H + O Carbamoyl L serine ⇌ CO2 + 2 NH3 + Pyruvate in the cytosol_0. O carbamoyl L serine ammonia lyase decarboxylating pyruvate forming, encoded by RefSeq_._657315_._3_._FP929049_._CDS_._247236_._248120_._fwd.
- 2 Cytochrome c3 + L Lactate ⇌ Pyruvate + 2 H + 2 Cytochrome c2 in the cytosol_0. S Lactate ferricytochrome c 2 oxidoreductase, encoded by (fig|657315.3.peg.3651) or RefSeq.657315.3.FP929049.CDS.172135.173088.fwd or (fig|657315.3.peg.8) or RefSeq.657315.3.FP929049.CDS.2542360.2543325.rev.
- Pyruvate + TPP + H → CO2 + 2 Hydroxyethyl ThPP in the cytosol_0. pyruvate thiamin diphosphate acetaldehydetransferase decarboxylating, encoded by ((fig|657315.3.peg.761) or (fig|657315.3.peg.2396)) and ((fig|657315.3.peg.3569) or (fig|657315.3.peg.762)).
- TPP + ALCTT ⇌ Pyruvate + 2 Hydroxyethyl ThPP in the cytosol_0. 2 Acetolactate pyruvate lyase carboxylating, encoded by ((fig|657315.3.peg.761) or (fig|657315.3.peg.2396)) and ((fig|657315.3.peg.3569) or (fig|657315.3.peg.762)).
- 4 Hydroxy 2 oxoglutarate ⇌ Pyruvate + Glyoxalate in the cytosol_0. 4 hydroxy 2 oxoglutarate glyoxylate lyase pyruvate forming, encoded by ((fig|657315.3.peg.777) and (fig|657315.3.peg.777)) or (fig|657315.3.peg.777).
- Pyruvate + H + Glyceraldehyde3 phosphate → CO2 + 1 deoxy D xylulose5 phosphate in the cytosol_0. 1 Deoxy D xylulose 5 phosphate pyruvate lyase carboxylating, encoded by (fig|657315.3.peg.3637) or RefSeq.657315.3.FP929049.CDS.2528737.2530446.rev.
- NADP + 2 C methyl D erythritol4 phosphate ⇌ NADPH + H + 1 deoxy D xylulose5 phosphate in the cytosol_0. 1 Deoxy D xylulose 5 phosphate isomeroreductase, encoded by RefSeq.657315.3.FP929049.CDS.2151851.2152996.fwd or (fig|657315.3.peg.3272).
- ATP + L Tyrosine + L Cysteine + 1 deoxy D xylulose5 phosphate → H2O + CO2 + PPi + AMP + L Alanine + 2 H + 4 Methyl 5 2 phosphoethyl thiazole + 4 Hydroxy benzylalcohol in the cytosol_0. thiazole phosphate synthesis, encoded by unknown genes and ((fig|657315.3.peg.747) or (fig|657315.3.peg.698) or (fig|657315.3.peg.305) or (fig|657315.3.peg.3021)) and unknown genes and ((fig|657315.3.peg.3115) or RefSeq.657315.3.FP929049.CDS.2510945.2511142.rev or (fig|657315.3.peg.3619)).
- H2O + ala L Thr L ⇌ L Alanine + L Threonine in the cytosol_0. methionyl aminopeptidase, encoded by (fig|657315.3.peg.2500) or (fig|657315.3.peg.2754).
- H2O + Ala Gln ⇌ L Alanine + L Glutamine in the cytosol_0. RXN0 6976c, encoded by (fig|657315.3.peg.2500) or (fig|657315.3.peg.2754).
- ATP + L Alanine + UDP MurNAc → ADP + Phosphate + H + UDP N acetylmuramoyl L alanine in the cytosol_0. UDP N acetylmuramate L alanine ligase ADP forming, encoded by (fig|657315.3.peg.2633) or RefSeq.657315.3.FP929049.CDS.4018927.4019667.fwd.
- ATP + D Glutamate + UDP N acetylmuramoyl L alanine → ADP + Phosphate + H + UDP N acetylmuramoyl L alanyl D glutamate in the cytosol_0. UDP N acetylmuramoyl L alanine D glutamate ligaseADP forming, encoded by (fig|657315.3.peg.1940) or (fig|657315.3.peg.3730) or RefSeq.657315.3.FP929049.CDS.850280.851485.fwd or RefSeq.657315.3.FP929049.CDS.2621845.2623209.rev.
- ATP + L Lysine + UDP N acetylmuramoyl L alanyl D glutamate ⇌ ADP + Phosphate + H + UDP N acetylmuramoyl L alanyl D glutamyl L lysine in the cytosol_0. UDP N acetylmuramoyl L alanyl D glutamate L lysine gamma ligase ADP forming, encoded by fig|657315.3.peg.3549.
- ATP + meso 2 6 Diaminopimelate + UDP N acetylmuramoyl L alanyl D glutamate → ADP + Phosphate + H + UDP N acetylmuramoyl L alanyl D gamma glutamyl meso 2 6 diaminopimelate in the cytosol_0. UDP N acetylmuramoyl L alanyl D glutamate L meso 2 6 diaminoheptanedioate gamma ligase ADP forming, encoded by (fig|657315.3.peg.3929) or (fig|657315.3.peg.3040).
- ATP + Ala + UDP N acetylmuramoyl L alanyl D gamma glutamyl meso 2 6 diaminopimelate → ADP + Phosphate + H + UDP N acetylmuramoyl L alanyl D glutamyl 6 carboxy L lysyl D alanyl D alanine in the cytosol_0. UDP N acetylmuramoyl L alanyl D glutamyl meso 2 6 diaminoheptanedioate D alanyl D alanine ligaseADP forming, encoded by unknown gene.
- H2O + ala L glu L ⇌ L Glutamate + L Alanine in the cytosol_0. methionyl aminopeptidase, encoded by (fig|657315.3.peg.2500) or (fig|657315.3.peg.2754).
- 2 Oxoglutarate + L Tyrosine ⇌ L Glutamate + p hydroxyphenylpyruvate in the cytosol_0. L tyrosine 2 oxoglutarate aminotransferase, encoded by ((fig|657315.3.peg.2703) or (fig|657315.3.peg.1037) or (fig|657315.3.peg.1958)) or (fig|657315.3.peg.1037) or (((fig|657315.3.peg.1038) or RefSeq.657315.3.FP929049.CDS.3816695.3817750.fwd) and unknown gene).
- ATP + NH3 + L Glutamate → ADP + Phosphate + L Glutamine + H in the cytosol_0. L Glutamate ammonia ligase ADP forming, encoded by (fig|657315.3.peg.159) or (fig|657315.3.peg.2379).
- H2O + ATP + L Aspartate + L Glutamine → PPi + AMP + L Glutamate + 2 H + L Asparagine in the cytosol_0. L aspartate L glutamine amido ligase AMP forming, encoded by (fig|657315.3.peg.2905) or (fig|657315.3.peg.1918).
- 2 Oxoglutarate + 4 Hydroxy L glutamate ⇌ L Glutamate + 4 Hydroxy 2 oxoglutarate in the cytosol_0. 4 Hydroxy L glutamate 2 oxoglutarate aminotransferase, encoded by (fig|657315.3.peg.2703) or (fig|657315.3.peg.1037) or (fig|657315.3.peg.1958).
- L Glutamate + Formamide → H2O + N Formimino L glutamate in the cytosol_0. N Formimino L glutamate formiminohydrolase, encoded by fig|657315.3.peg.2134.
- H2O + NADP + L Glutamate ⇌ NADPH + NH3 + 2 Oxoglutarate + H in the cytosol_0. L Glutamate NADP oxidoreductase deaminating, encoded by fig|657315.3.peg.16.
- 2 Oxoglutarate + L Aspartate ⇌ L Glutamate + Oxaloacetate in the cytosol_0. L Aspartate 2 oxoglutarate aminotransferase, encoded by (fig|657315.3.peg.2703) or (fig|657315.3.peg.1037) or (fig|657315.3.peg.1958).
- ATP + L Glutamate + H ⇌ ADP + L Glutamyl 1 phosphate in the cytosol_0. ATP L glutamate 1 phosphotransferase, encoded by fig|657315.3.peg.1121.
- L Glutamine + Chorismate ⇌ L Glutamate + ADC in the cytosol_0. chorismate L glutamine aminotransferase, encoded by fig|657315.3.peg.3813.
- 2 Oxoglutarate + L Valine ⇌ L Glutamate + 3 Methyl 2 oxobutanoate in the cytosol_0. L Valine 2 oxoglutarate aminotransferase, encoded by fig|657315.3.peg.1721.
- L Glutamate + H → CO2 + GABA in the cytosol_0. L glutamate 1 carboxy lyase 4 aminobutanoate forming, encoded by RefSeq.657315.3.FP929049.CDS.1342876.1344330.fwd or (fig|657315.3.peg.2424) or (fig|657315.3.peg.523).
- 2 Oxoglutarate + L Leucine ⇌ L Glutamate + 4MOP in the cytosol_0. L Leucine 2 oxoglutarate aminotransferase, encoded by fig|657315.3.peg.1721.
- 2 Oxoglutarate + LL 2 6 Diaminopimelate ⇌ H2O + L Glutamate + H + tetrahydrodipicolinate in the cytosol_0. LL 2 6 diaminoheptanedioate 2 oxoglutarate aminotransferase, encoded by fig|657315.3.peg.2160.
- NADP + 2 L Glutamate ⇌ NADPH + 2 Oxoglutarate + L Glutamine + H in the cytosol_0. L Glutamate NADP oxidoreductase transaminating, encoded by (fig|657315.3.peg.2265) and (fig|657315.3.peg.2264).
- 2 Oxoglutarate + phosphoserine ⇌ L Glutamate + 3 Phosphonooxypyruvate in the cytosol_0. 3 Phosphoserine 2 oxoglutarate aminotransferase, encoded by (fig|657315.3.peg.2397) or RefSeq.657315.3.FP929049.CDS.1306691.1307773.fwd.
- L Glutamate ⇌ D Glutamate in the cytosol_0. glutamate racemase, encoded by (fig|657315.3.peg.3721) or (fig|657315.3.peg.3038) or RefSeq.657315.3.FP929049.CDS.1926166.1927020.fwd or RefSeq.657315.3.FP929049.CDS.2612902.2613747.rev.
- D Glutamate ⇌ H2O + 5 Oxo D proline in the cytosol_0. D glutamate hydro lyase cyclizing 5 oxo D proline forming, encoded by RefSeq.657315.3.FP929049.CDS.2160997.2162127.fwd or (fig|657315.3.peg.3278).
- ATP + L Glutamate + Tetrahydrofolate → ADP + Phosphate + H + THF L glutamate in the cytosol_0. Tetrahydrofolate L glutamate gamma ligase ADP forming, encoded by (fig|657315.3.peg.1090) and (fig|657315.3.peg.1090).
- 2 Oxoglutarate + 4 Phosphonooxy threonine ⇌ L Glutamate + 2 Oxo 3 hydroxy 4 phosphobutanoate in the cytosol_0. O Phospho 4 hydroxy L threonine 2 oxoglutarate aminotransferase, encoded by (fig|657315.3.peg.2397) or RefSeq.657315.3.FP929049.CDS.1306691.1307773.fwd.
- 2 Oxoglutarate + L Phenylalanine ⇌ L Glutamate + Phenylpyruvate in the cytosol_0. L Phenylalanine 2 oxoglutarate aminotransferase, encoded by (fig|657315.3.peg.1037) or (((fig|657315.3.peg.1038) or RefSeq.657315.3.FP929049.CDS.3816695.3817750.fwd) and unknown gene).
- L Glutamate + Cys Gly → H2O + GSH in the cytosol_0. glutathione gamma glutamylaminopeptidase, encoded by unknown gene.
- 2 GSH + H2S2O3 ⇌ H + Sulfite + Oxidized glutathione + H2S in the cytosol_0. Thiosulfate thiol sulfurtransferase, encoded by (fig|657315.3.peg.747) or (fig|657315.3.peg.698) or (fig|657315.3.peg.305) or (fig|657315.3.peg.3021).
- H2O + 2 Hydroxybiphenyl 2 sulfinate ⇌ Sulfite + 2 Biphenylol in the cytosol_0. 2 hydroxybiphenyl 2 sulfinate sulfohydrolase, encoded by (fig|657315.3.peg.925) or (fig|657315.3.peg.570).
- 6 H + Sulfite + 3 Reducedferredoxin → 3 H2O + H2S + 3 Oxidizedferredoxin in the cytosol_0. sulphite reductase, encoded by unknown gene.
- H2S + O Acetyl L serine → Acetate + L Cysteine in the cytosol_0. O3 acetyl L serine hydrogen sulfide 2 amino 2 carboxyethyltransferase, encoded by fig|657315.3.peg.308.
- H2S + O Succinyl L homoserine → Succinate + Homocysteine in the cytosol_0. O4 succinyl L homoserine hydrogen sulfide S 3 amino 3 carboxypropyltransferase, encoded by (fig|657315.3.peg.3111) or (fig|657315.3.peg.2595) or (fig|657315.3.peg.307).
- H2S + O Acetyl L homoserine → Acetate + Homocysteine in the cytosol_0. O acetyl L homoserine hydrogen sulfide S 3 amino 3 carboxypropyltransferase, encoded by (fig|657315.3.peg.3111) or (fig|657315.3.peg.2595) or (fig|657315.3.peg.307).
- NAD + 3 Phosphoglycerate ⇌ NADH + H + 3 Phosphonooxypyruvate in the cytosol_0. 3 Phospho D glycerate NAD 2 oxidoreductase, encoded by (fig|657315.3.peg.1592) or (fig|657315.3.peg.2398).
- 2 Oxoglutarate + H + Isochorismate → CO2 + Pyruvate + SHCHC in the cytosol_0. menaquinone biosynthesis protein related, encoded by unknown gene.
- H2O + NADP + Lysopine ⇌ NADPH + Pyruvate + L Lysine + H in the cytosol_0. N2 D 1 carboxylethyl L lysine NADP oxidoreductase L lysine forming, encoded by (fig|657315.3.peg.1953) or RefSeq.657315.3.FP929049.CDS.863286.864095.rev.
- HCN + Mercaptopyruvate ⇌ Pyruvate + H + Thiocyanate in the cytosol_0. 3 mercaptopyruvate cyanide sulfurtransferase, encoded by (fig|657315.3.peg.1235) or RefSeq.657315.3.FP929049.CDS.4017918.4018913.fwd.
- Acetyl CoA + Formate ⇌ CoA + Pyruvate in the cytosol_0. Acetyl CoA formate C acetyltransferase, encoded by (fig|657315.3.peg.2740) or (fig|657315.3.peg.2741).
- L Lysine + H → CO2 + Cadaverine in the cytosol_0. L lysine carboxy lyase cadaverine forming, encoded by RefSeq.657315.3.FP929049.CDS.1342876.1344330.fwd or (fig|657315.3.peg.2424) or (fig|657315.3.peg.523).
- SHCHC → H2O + Succinylbenzoate in the cytosol_0. 1R 6R 6 hydroxy 2 succinylcyclohexa 2 4 diene 1 carboxylate hydrolyase 2 succinylbenzoate forming, encoded by unknown gene.
- ATP + CoA + Succinylbenzoate → PPi + AMP + H + Succinylbenzoyl CoA in the cytosol_0. O Succinylbenzoate CoA ligase AMP forming, encoded by unknown gene.
- Succinylbenzoyl CoA → CoA + 1 4 Dihydroxy 2 naphthoate in the cytosol_0. O Succinylbenzoyl CoA 1 4 dihydroxy 2 naphthoate lyase, encoded by unknown gene.
- 1 4 Dihydroxy 2 naphthoate + Farnesylfarnesylgeraniol → CO2 + PPi + 2 Demethylmenaquinol 8 in the cytosol_0. 1 4 dihydroxy 2 naphthoate octaprenyltransferase, encoded by unknown gene.
- H2O + ATP + L Glutamine + Deamido NAD → NAD + PPi + AMP + L Glutamate + 2 H in the cytosol_0. Deamido NAD L glutamine amido ligase AMP forming, encoded by (fig|657315.3.peg.766) or RefSeq.657315.3.FP929049.CDS.3890152.3893955.fwd.
- H2O + L Glutamine + PRPP → PPi + L Glutamate + H + 5 Phosphoribosylamine in the cytosol_0. 5 phosphoribosylamine diphosphate phospho alpha D ribosyltransferase glutamate amidating, encoded by ((fig|657315.3.peg.1127) or RefSeq.657315.3.FP929049.CDS.3906829.3908292.fwd) or ((fig|657315.3.peg.3807) or RefSeq.657315.3.FP929049.CDS.2697789.2698799.rev).
- L Glutamine + phosphoribulosylformimino AICAR phosphate → L Glutamate + 2 H + D erythro imidazol glycerol phosphate + AICAR in the cytosol_0. R04558, encoded by ((fig|657315.3.peg.3468) or (fig|657315.3.peg.2104)) and (fig|657315.3.peg.2103).
- D erythro imidazol glycerol phosphate → H2O + imidazole acetol phosphate in the cytosol_0. D erythro 1 Imidazol 4 ylglycerol 3 phosphate hydro lyase, encoded by (fig|657315.3.peg.3469) or RefSeq.657315.3.FP929049.CDS.2353172.2353759.rev.
- SAICAR ⇌ H + Fumarate + AICAR in the cytosol_0. 1 5 Phosphoribosyl 5 amino 4 N succinocarboxamide imidazole AMP lyase, encoded by (RefSeq.657315.3.FP929049.CDS.3908321.3909772.fwd or (fig|657315.3.peg.1128)) or (RefSeq.657315.3.FP929049.CDS.3908321.3909772.fwd or (fig|657315.3.peg.1128)).
- Fumarate + 2 Methylnaphthalene → Naphthyl 2 methyl succinic acid in the cytosol_0. R06903, encoded by fig|657315.3.peg.2218.
- L Malate ⇌ H2O + Fumarate in the cytosol_0. S malate hydro lyase fumarate forming, encoded by (fig|657315.3.peg.406) or (fig|657315.3.peg.404).
- H2O + ATP + L Glutamine + UTP → ADP + Phosphate + L Glutamate + CTP + 2 H in the cytosol_0. UTP L glutamine amido ligase ADP forming, encoded by (RefSeq.657315.3.FP929049.CDS.3014457.3016064.rev or (fig|657315.3.peg.147)) or (RefSeq.657315.3.FP929049.CDS.1791727.1792959.rev or (fig|657315.3.peg.2887)).
- CTP + 1 2 diisohexadecanoyl sn glycerol 3 phosphate ⇌ PPi + H + CDP 1 2 diisohexadecanoylglycerol in the cytosol_0. isohexadecanoyl phosphatidate cytidylyltransferase, encoded by fig|657315.3.peg.3271.
- Glycerol 3 phosphate + CDP 1 2 diisohexadecanoylglycerol ⇌ CMP + Diisohexadecanoylphosphatidylglycerophosphate in the cytosol_0. isohexadecanoyl CDPdiacylglycerol sn glycerol 3 phosphate 3 phosphatidyltransferase, encoded by (fig|657315.3.peg.1633) or RefSeq.657315.3.FP929049.CDS.2367547.2368089.rev or (fig|657315.3.peg.3487).
- H2O + Diisohexadecanoylphosphatidylglycerophosphate → Phosphate + H + Diisohexadecanoylphosphatidylglycerol in the cytosol_0. isohexadecanoyl Phosphatidylglycerophosphate phosphohydrolase, encoded by fig|657315.3.peg.1977.
- 2 Diisohexadecanoylphosphatidylglycerol ⇌ Glycerol + Isohexadecanoylcardiolipin B subtilis in the cytosol_0. isohexadecanoyl cardiolipin synthase, encoded by (fig|657315.3.peg.1626) or (fig|657315.3.peg.3309) or (fig|657315.3.peg.1634) or (fig|657315.3.peg.1080).
- 2 Phosphatidylglycerol dioctadecanoyl ⇌ Glycerol + Stearoylcardiolipin B subtilis in the cytosol_0. stearoyl cardiolipin synthase, encoded by (fig|657315.3.peg.1626) or (fig|657315.3.peg.3309) or (fig|657315.3.peg.1634) or (fig|657315.3.peg.1080).
- NAD + Glycerol ⇌ NADH + H + Glycerone in the cytosol_0. glycerol NAD 2 oxidoreductase, encoded by (fig|657315.3.peg.988) or (fig|657315.3.peg.988).
- Formaldehyde + D Xylulose5 phosphate ⇌ Glyceraldehyde3 phosphate + Glycerone in the cytosol_0. D Xylulose 5 phosphate formaldehyde glycolaldehydetransferase, encoded by RefSeq_._657315_._3_._FP929049_._CDS_._2528737_._2530446_._rev.
- Indoleglycerol phosphate ⇌ Glyceraldehyde3 phosphate + indol in the cytosol_0. 1S 2R 1 C indol 3 ylglycerol 3 phosphate D glyceraldehyde 3 phosphate lyase, encoded by (fig|657315.3.peg.3808) and ((fig|657315.3.peg.3809) or (fig|657315.3.peg.3810) or RefSeq.657315.3.FP929049.CDS.2700467.2700892.rev).
- ATP + D Glyceraldehyde ⇌ ADP + H + Glyceraldehyde3 phosphate in the cytosol_0. ATP D glyceraldehyde 3 phosphotransferase, encoded by fig|657315.3.peg.2844.
- NAD + Phosphate + Glyceraldehyde3 phosphate ⇌ NADH + H + 1 3 Bisphospho D glycerate in the cytosol_0. D glyceraldehyde 3 phosphate NAD oxidoreductase phosphorylating, encoded by fig|657315.3.peg.1120.
- ATP + 3 Phosphoglycerate ⇌ ADP + 1 3 Bisphospho D glycerate in the cytosol_0. ATP 3 phospho D glycerate 1 phosphotransferase, encoded by fig|657315.3.peg.1121.
- H + Glucose 1 phosphate + 1 3 Bisphospho D glycerate ⇌ 3 Phosphoglycerate + alpha D glucose 1 6 biphosphate in the cytosol_0. 3 phospho D glyceroyl phosphate alpha D glucose 1 phosphate 6 phosphotransferase, encoded by (fig|657315.3.peg.2075) or (fig|657315.3.peg.2074) or (fig|657315.3.peg.1313) or RefSeq.657315.3.FP929049.CDS.4099423.4100496.fwd or (fig|657315.3.peg.957) or RefSeq.657315.3.FP929049.CDS.3730180.3731154.fwd.
- ATP + Glycerate ⇌ ADP + H + 3 Phosphoglycerate in the cytosol_0. ATP R glycerate 3 phosphotransferase, encoded by fig|657315.3.peg.2844.
- 2 Phospho D glycerate ⇌ 3 Phosphoglycerate in the cytosol_0. 2 Phospho D glycerate 2 3 phosphomutase, encoded by (fig|657315.3.peg.1326) or ((fig|657315.3.peg.1125) or RefSeq.657315.3.FP929049.CDS.3904009.3905550.fwd).
- H2O + 1 3 Bisphospho D glycerate → Phosphate + H + 3 Phosphoglycerate in the cytosol_0. 3 Phospho D glyceroyl phosphate phosphohydrolase, encoded by fig|657315.3.peg.1330.
- Glyceraldehyde3 phosphate ⇌ Glycerone phosphate in the cytosol_0. D glyceraldehyde 3 phosphate aldose ketose isomerase, encoded by (fig|657315.3.peg.1122) or RefSeq.657315.3.FP929049.CDS.3902067.3902816.fwd.
- Glycerone phosphate + Iminoaspartate → 2 H2O + Phosphate + Quinolinate in the cytosol_0. glycerone phosphate iminosuccinate alkyltransferase cyclizing, encoded by fig|657315.3.peg.3498.
- H + PRPP + Quinolinate → CO2 + PPi + Nicotinate ribonucleotide in the cytosol_0. Nicotinate nucleotide pyrophosphate phosphoribosyltransferase carboxylating, encoded by (fig|657315.3.peg.3496) or (fig|657315.3.peg.3389).
- H2O + Nicotinate ribonucleotide → Phosphate + Nicotinate D ribonucleoside in the cytosol_0. Nicotinate D ribonucleotide phosphohydrolase, encoded by fig|657315.3.peg.632.
- ATP + Nicotinate ribonucleotide ⇌ PPi + Deamido NAD in the cytosol_0. ATP nicotinamide nucleotide adenylyltransferase, encoded by (fig|657315.3.peg.3452) or RefSeq.657315.3.FP929049.CDS.830593.831930.fwd or (fig|657315.3.peg.3452).